Purine metabolism (De novo) in an organism or community that the file does not name
Subsystem of SRR9205702.asm1 (Gibbons-Lab/2021_microbiome_course_data), a genome-scale metabolic model of an organism or community that the file does not name. It holds 3 reactions and 4 genes.
The model file names no subsystems; reactions are grouped by the subsystem or pathway that their identifiers have in BiGG, VMH, KEGG or MetaCyc, so a group may be only a fragment of its pathway.

reaction | equation | compartment | EC | gene rule | PMID
PPRGL: Phosphoribosylamine---glycine ligase | ATP + Glycine + 5-Phospho-beta-D-ribosylamine ⇌ ADP + N1-(5-Phospho-D-ribosyl)glycinamide + H+ + Phosphate | cytosol | 6.3.4.13 | k141_16_14 | -
PRFGCL: Phosphoribosylformylglycinamidine cyclo-ligase | ATP + 2-(Formamido)-N1-(5-phospho-D-ribosyl)acetamidine → ADP + 5-amino-1-(5-phospho-D-ribosyl)imidazole + Phosphate + H+ | cytosol | 6.3.3.1 | k141_16_17 | -
AIRC1: Phosphoribosylaminoimidazole carboxylase  ATP dependent | 5-amino-1-(5-phospho-D-ribosyl)imidazole + ATP + CO2 + H2O → 5-amino-1-(5-phospho-D-ribosyl)imidazole-4-carboxylate + ADP + 2 H+ + Phosphate | cytosol | - | k141_16_21 and k141_16_22 | -